One subsystem of Path2Models BMID000000142123, a genome-scale metabolic model of Chlamydia trachomatis serovar D (strain D-LC): 2 reactions and 3 genes.
The model assigns no subsystems; reactions are grouped by the KEGG pathway of their KEGG reaction, so a group may be only a fragment of its pathway. Arrows are two-way because the pipeline did not curate directions.

reaction | equation | compartment | EC | gene rule | PMID
2-Oxoadipate:lipoamde 2-oxidoreductase(decarboxylating and acceptor-succinylating) | 2 H(+) + 2-oxoadipate(2-) + Enzyme N6-(lipoyl)lysine <-> CO(2) + [Dihydrolipoyllysine-residue succinyltransferase] S-glutaryldihydrolipoyllysine | intracellular | 1.2.4.2 | CTDLC_0054 | -
Glutaryl-CoA:dihydrolipoamide S-succinyltransferase | dihydrolipoylprotein + glutaryl-CoA(5-) <-> CoA + [Dihydrolipoyllysine-residue succinyltransferase] S-glutaryldihydrolipoyllysine | intracellular | 2.3.1.61 | CTDLC_0055 or CTDLC_0400 | -

Genes: CTDLC_0054, CTDLC_0055, CTDLC_0400

Subsystem: Lysine degradation